A KEGG organism pathway
Organism: Segatella hominis (Prokaryotes > Bacteria > Bacteroidota > Segatella)
The steps and any description are KEGG's general ones. This genome's genes are matched to them by orthology.
Only part of this genome's gene assignments is listed here. (part 2 of 2)

## Reaction sequence 14 (genes listed for only part of it)
5. N-(L-Arginino)succinate <=> L-Arginine. N-(L-Arginino)succinate <=> Fumarate + L-Arginine (R01086, EC 4.3.2.1). Catalysed by argininosuccinate lyase: argH (KUA50_010780).
6. L-Arginine <=> CO2 + Ammonia. Reaction R13308.

## Reaction sequence 15
1. Dimethylallyl diphosphate + Isopentenyl diphosphate <=> Geranyl diphosphate. Dimethylallyl diphosphate + Isopentenyl diphosphate <=> Diphosphate + Geranyl diphosphate (R01658, EC 2.5.1.1). Catalysed by geranylgeranyl diphosphate synthase, type II: KUA50_000130.
2. Geranyl diphosphate + Isopentenyl diphosphate <=> trans,trans-Farnesyl diphosphate. Geranyl diphosphate + Isopentenyl diphosphate <=> Diphosphate + trans,trans-Farnesyl diphosphate (R02003, EC 2.5.1.10). Catalysed by geranylgeranyl diphosphate synthase, type II: KUA50_000130.
3. trans,trans-Farnesyl diphosphate + Isopentenyl diphosphate <=> Geranylgeranyl diphosphate. trans,trans-Farnesyl diphosphate + Isopentenyl diphosphate <=> Diphosphate + Geranylgeranyl diphosphate (R02061, EC 2.5.1.29). Catalysed by geranylgeranyl diphosphate synthase, type II: KUA50_000130.

## Further reactions
* L-Glutamate <=> L-Glutamyl-tRNA(Glu). tRNA(Glu) + L-Glutamate + ATP <=> L-Glutamyl-tRNA(Glu) + Diphosphate + AMP (R05578, EC 6.1.1.17). Catalysed by glutamyl-tRNA synthetase: gltX (KUA50_014205).
* L-Glutamyl-tRNA(Glu) <=> (S)-4-Amino-5-oxopentanoate. L-Glutamyl-tRNA(Glu) + NADPH + H+ <=> (S)-4-Amino-5-oxopentanoate + tRNA(Glu) + NADP+ (R04109, EC 1.2.1.70). Catalysed by glutamyl-tRNA reductase: hemA (KUA50_003695).
* (S)-4-Amino-5-oxopentanoate <=> 5-Aminolevulinate. 5-Aminolevulinate <=> (S)-4-Amino-5-oxopentanoate (R02272, EC 5.4.3.8). Catalysed by glutamate-1-semialdehyde 2,1-aminomutase: hemL (KUA50_003680).
* 5-Aminolevulinate <=> Porphobilinogen. 2 5-Aminolevulinate <=> Porphobilinogen + 2 H2O (R00036, EC 4.2.1.24). Catalysed by porphobilinogen synthase: hemB (KUA50_003685).
* 2-Phosphoglycolate <=> Glycolate. 2-Phosphoglycolate + H2O <=> Glycolate + Orthophosphate (R01334, EC 3.1.3.18). Catalysed by phosphoglycolate phosphatase: KUA50_004525, KUA50_008730.
* Glycine <=> L-Serine. 5,10-Methylenetetrahydrofolate + Glycine + H2O <=> Tetrahydrofolate + L-Serine (R00945, EC 2.1.2.1). Catalysed by glycine hydroxymethyltransferase: glyA (KUA50_002750).
* Hydroxypyruvate <=> D-Glycerate. D-Glycerate + NAD+ <=> Hydroxypyruvate + NADH + H+ (R01388, EC 1.1.1.29). Catalysed by glycerate dehydrogenase: KUA50_004850.
* 2-Methoxy-6-all-trans-polyprenyl-1,4-benzoquinol <=> 5-Methoxy-2-methyl-3-(all-trans-polyprenyl)benzene-1,4-diol. S-Adenosyl-L-methionine + 2-Methoxy-6-all-trans-polyprenyl-1,4-benzoquinol <=> S-Adenosyl-L-homocysteine + 5-Methoxy-2-methyl-3-(all-trans-polyprenyl)benzene-1,4-diol (R09737, EC 2.1.1.201). Catalysed by demethylmenaquinone methyltransferase / 2-methoxy-6-polyprenyl-1,4-benzoquinol methylase: ubiE.
* D-Fructose 6-phosphate <=> D-Mannose 6-phosphate. D-Mannose 6-phosphate <=> D-Fructose 6-phosphate (R00772, EC 5.3.1.8). Catalysed by mannose-6-phosphate isomerase: KUA50_009020.
* D-Mannose 6-phosphate <=> D-Mannose 1-phosphate (R01818, EC 5.4.2.8). Catalysed by phosphomannomutase: glmM (KUA50_001030).
* Indoleglycerol phosphate <=> Indole. Indoleglycerol phosphate <=> Indole + D-Glyceraldehyde 3-phosphate (R02340, EC 4.2.1.20). Catalysed by tryptophan synthase alpha chain: trpA; tryptophan synthase beta chain: trpB.
* L-Methionine <=> S-Adenosyl-L-methionine. Orthophosphate + Diphosphate + S-Adenosyl-L-methionine <=> ATP + L-Methionine + H2O (R00177, EC 2.5.1.6). Catalysed by S-adenosylmethionine synthetase: metK (KUA50_011210).
* 2-Dehydro-3-deoxy-D-arabino-heptonate 7-phosphate <=> 3-Dehydroquinate. 2-Dehydro-3-deoxy-D-arabino-heptonate 7-phosphate <=> 3-Dehydroquinate + Orthophosphate (R03083, EC 4.2.3.4). Catalysed by 3-dehydroquinate synthase: aroB (KUA50_002845).
* 3-Dehydroquinate <=> 3-Dehydroshikimate. 3-Dehydroquinate <=> 3-Dehydroshikimate + H2O (R03084, EC 4.2.1.10). Catalysed by 3-dehydroquinate dehydratase II: aroQ (KUA50_011220).
* 5-O-(1-Carboxyvinyl)-3-phosphoshikimate <=> Chorismate. 5-O-(1-Carboxyvinyl)-3-phosphoshikimate <=> Chorismate + Orthophosphate (R01714, EC 4.2.3.5). Catalysed by chorismate synthase: aroC (KUA50_003165).
* Phenylpyruvate <=> L-Phenylalanine. L-Phenylalanine + 2-Oxoglutarate <=> Phenylpyruvate + L-Glutamate (R00694, EC 2.6.1.1, 2.6.1.9). Catalysed by aspartate aminotransferase: KUA50_006755, KUA50_014860; histidinol-phosphate aminotransferase: hisC.
* trans,trans-Farnesyl diphosphate <=> di-trans,poly-cis-Undecaprenyl diphosphate. trans,trans-Farnesyl diphosphate + 8 Isopentenyl diphosphate <=> di-trans,poly-cis-Undecaprenyl diphosphate + 8 Diphosphate (R06447, EC 2.5.1.31). Catalysed by undecaprenyl diphosphate synthase: KUA50_011265.
* trans,trans-Farnesyl diphosphate <=> all-trans-Octaprenyl diphosphate. trans,trans-Farnesyl diphosphate + 5 Isopentenyl diphosphate <=> all-trans-Octaprenyl diphosphate + 5 Diphosphate (R09248, EC 2.5.1.90). Catalysed by octaprenyl-diphosphate synthase: KUA50_012185.
* Acyl-carrier protein + Malonyl-CoA <=> Malonyl-[acyl-carrier protein]. Malonyl-CoA + Acyl-carrier protein <=> CoA + Malonyl-[acyl-carrier protein] (R01626, EC 2.3.1.39). Catalysed by [acyl-carrier-protein] S-malonyltransferase: fabD (KUA50_002375).
* Acetate <=> Acetyl-CoA. ATP + Acetate + CoA <=> AMP + Diphosphate + Acetyl-CoA (R00235, EC 6.2.1.1). Catalysed by acetyl-CoA synthetase: KUA50_013995.
* cis-beta-D-Glucosyl-2-hydroxycinnamate <=> cis-2-Hydroxycinnamate. cis-beta-D-Glucosyl-2-hydroxycinnamate + H2O <=> cis-2-Hydroxycinnamate + D-Glucose (R04998, EC 3.2.1.21). Catalysed by beta-glucosidase: bglX (KUA50_007810), xyl3A (KUA50_014775).
* Malonyl-CoA <=> Dodecanoyl-[acyl-carrier protein]. Malonyl-CoA + Acetyl-CoA <=> Dodecanoyl-[acyl-carrier protein] (R11671). Catalysed by 3-oxoacyl-[acyl-carrier protein] reductase: fabG (KUA50_000995), fabG (KUA50_010360); [acyl-carrier-protein] S-malonyltransferase: fabD.
* L-Aspartate <=> Oxaloacetate. L-Aspartate + 2-Oxoglutarate <=> Oxaloacetate + L-Glutamate (R00355, EC 2.6.1.1). Catalysed by aspartate aminotransferase: KUA50_006755, KUA50_014860.
* Oxaloacetate <=> Phosphoenolpyruvate. ATP + Oxaloacetate <=> ADP + Phosphoenolpyruvate + CO2 (R00341, EC 4.1.1.49). Catalysed by phosphoenolpyruvate carboxykinase (ATP): pckA (KUA50_011280).
* Pyruvate <=> Phosphoenolpyruvate. ATP + Pyruvate <=> ADP + Phosphoenolpyruvate (R00200, EC 2.7.1.40). Catalysed by pyruvate kinase: pyk (KUA50_002425).
* Pyruvate <=> Acetyl-CoA. 2 Reduced ferredoxin + Acetyl-CoA + CO2 + 2 H+ <=> 2 Oxidized ferredoxin + Pyruvate + CoA (R01196, EC 1.2.7.1, 1.2.7.11). Catalysed by 2-oxoglutarate/2-oxoacid ferredoxin oxidoreductase subunit alpha: KUA50_008360; 2-oxoglutarate/2-oxoacid ferredoxin oxidoreductase subunit beta: KUA50_008355; pyruvate-ferredoxin/flavodoxin oxidoreductase: nifJ (KUA50_003730).
* L-Tyrosine <=> 3-(4-Hydroxyphenyl)pyruvate. L-Tyrosine + 2-Oxoglutarate <=> 3-(4-Hydroxyphenyl)pyruvate + L-Glutamate (R00734, EC 2.6.1.1, 2.6.1.9). Catalysed by aspartate aminotransferase: KUA50_006755, KUA50_014860; histidinol-phosphate aminotransferase: hisC.
* Dimethylallyl diphosphate <=> tRNA containing 6-isopentenyladenosine. Dimethylallyl diphosphate + tRNA adenine <=> Diphosphate + tRNA containing 6-isopentenyladenosine (R01122, EC 2.5.1.75). Catalysed by tRNA dimethylallyltransferase: miaA (KUA50_001580), miaA (KUA50_003365).
* Dimethylallyl diphosphate <=> 1-Hydroxy-2-methyl-2-butenyl 4-diphosphate. Dimethylallyl diphosphate + 2 Oxidized ferredoxin + H2O <=> 1-Hydroxy-2-methyl-2-butenyl 4-diphosphate + 2 Reduced ferredoxin + 2 H+ (R08210, EC 1.17.7.4). Catalysed by 4-hydroxy-3-methylbut-2-en-1-yl diphosphate reductase: KUA50_000110.
* 2-Oxoglutarate <=> Succinyl-CoA. 2 Reduced ferredoxin + Succinyl-CoA + CO2 + 2 H+ <=> 2 Oxidized ferredoxin + 2-Oxoglutarate + CoA (R01197, EC 1.2.7.11, 1.2.7.3). Catalysed by 2-oxoglutarate/2-oxoacid ferredoxin oxidoreductase subunit alpha: KUA50_008360; 2-oxoglutarate/2-oxoacid ferredoxin oxidoreductase subunit beta: KUA50_008355; 2-oxoglutarate ferredoxin oxidoreductase subunit delta: KUA50_008365; 2-oxoglutarate ferredoxin oxidoreductase subunit gamma: KUA50_008350.
* L-Glutamate <=> 2-Oxoglutarate. 2 L-Glutamate + NADP+ <=> L-Glutamine + 2-Oxoglutarate + NADPH + H+ (R00114, EC 1.4.1.13). Catalysed by glutamate synthase (NADPH) large chain: gltB (KUA50_008965).
* N-Acetyl-L-glutamate <=> N-Acetyl-L-glutamate 5-phosphate. ATP + N-Acetyl-L-glutamate <=> ADP + N-Acetyl-L-glutamate 5-phosphate (R02649, EC 2.7.2.8). Catalysed by acetylglutamate kinase: argB (KUA50_013015).
* 3-Phospho-D-glycerate <=> 3-Phospho-D-glyceroyl phosphate. ATP + 3-Phospho-D-glycerate <=> ADP + 3-Phospho-D-glyceroyl phosphate (R01512, EC 2.7.2.3). Catalysed by phosphoglycerate kinase: KUA50_005745.
* 3-Phospho-D-glycerate <=> 3-Phosphonooxypyruvate. 3-Phospho-D-glycerate + NAD+ <=> 3-Phosphonooxypyruvate + NADH + H+ (R01513, EC 1.1.1.95). Catalysed by D-3-phosphoglycerate dehydrogenase / 2-oxoglutarate reductase: KUA50_004070.
* L-Serine <=> Pyruvate. L-Serine <=> Pyruvate + Ammonia (R00220, EC 4.3.1.17, 4.3.1.19). Catalysed by L-serine dehydratase: KUA50_006435; threonine dehydratase: ilvA (KUA50_007655).
* O-Phospho-L-serine <=> 3-Phosphonooxypyruvate. O-Phospho-L-serine + 2-Oxoglutarate <=> 3-Phosphonooxypyruvate + L-Glutamate (R04173, EC 2.6.1.52). Catalysed by phosphoserine aminotransferase: serC (KUA50_004065).
* L-Cystathionine <=> L-Homocysteine. L-Cystathionine + H2O <=> L-Homocysteine + Ammonia + Pyruvate (R01286, EC 4.4.1.13). Catalysed by cysteine-S-conjugate beta-lyase: KUA50_005690, KUA50_014220.
* L-Homocysteine <=> L-Methionine. 5-Methyltetrahydrofolate + L-Homocysteine <=> Tetrahydrofolate + L-Methionine (R00946, EC 2.1.1.13). Catalysed by 5-methyltetrahydrofolate--homocysteine methyltransferase: metH (KUA50_005260).
* 2-(2'-Methylthio)ethylmalic acid <=> 3-(2'-Methylthio)ethylmalic acid (R08620, EC 4.2.1.170). Catalysed by 3-isopropylmalate/(R)-2-methylmalate dehydratase large subunit: leuC.
* 2-Oxo-5-methylthiopentanoic acid <=> Homomethionine. 2-Oxo-5-methylthiopentanoic acid + L-Amino acid <=> Homomethionine + 2-Oxo acid (R08622, EC 2.6.1.-). Catalysed by branched-chain amino acid aminotransferase: KUA50_000675.
* D-Glycerate <=> 2-Phospho-D-glycerate. D-Glycerate + ATP <=> 2-Phospho-D-glycerate + ADP (R08572, EC 2.7.1.165). Catalysed by glycerate 2-kinase: KUA50_015445.
* 2-Phospho-D-glycerate <=> Phosphoenolpyruvate. 2-Phospho-D-glycerate <=> Phosphoenolpyruvate + H2O (R00658, EC 4.2.1.11). Catalysed by enolase 1/2/3: eno (KUA50_006870).
* 2-Phospho-D-glycerate <=> 3-Phospho-D-glycerate (R01518, EC 5.4.2.12). Catalysed by 2,3-bisphosphoglycerate-independent phosphoglycerate mutase: gpmI (KUA50_013475); 2,3-bisphosphoglycerate-independent phosphoglycerate mutase: KUA50_005735.
* Ammonia <=> L-Glutamine. L-Glutamine + H2O <=> L-Glutamate + Ammonia (R00256, EC 6.3.5.5). Catalysed by carbamoyl-phosphate synthase large subunit: carB; carbamoyl-phosphate synthase small subunit: carA.
* L-Proline <=> (S)-1-Pyrroline-5-carboxylate. L-Proline + NAD+ <=> (S)-1-Pyrroline-5-carboxylate + NADH + H+ (R01248, EC 1.5.1.2). Catalysed by pyrroline-5-carboxylate reductase: proC (KUA50_014010).
* L-Proline <=> (S)-1-Pyrroline-5-carboxylate. L-Proline + NADP+ <=> (S)-1-Pyrroline-5-carboxylate + NADPH + H+ (R01251, EC 1.5.1.2). Catalysed by pyrroline-5-carboxylate reductase: proC.
* CDP-diacylglycerol <=> Phosphatidylserine. CDP-diacylglycerol + L-Serine <=> CMP + Phosphatidylserine (R01800, EC 2.7.8.8). Catalysed by CDP-diacylglycerol---serine O-phosphatidyltransferase: pssA (KUA50_015050).
* N-Acetyl-L-glutamate 5-semialdehyde <=> N-Acetyl-L-glutamate 5-phosphate. N-Acetyl-L-glutamate 5-semialdehyde + Orthophosphate + NADP+ <=> N-Acetyl-L-glutamate 5-phosphate + NADPH + H+ (R03443, EC 1.2.1.38). Catalysed by N-acetyl-gamma-glutamyl-phosphate reductase: argC (KUA50_014055).
* D-Ribulose 5-phosphate <=> D-Xylulose 5-phosphate (R01529, EC 5.1.3.1). Catalysed by ribulose-phosphate 3-epimerase: rpe (KUA50_001675).
* 2-Polyprenyl-6-methoxy-1,4-benzoquinone <=> 2-Polyprenyl-3-methyl-6-methoxy-1,4-benzoquinone. 2-Polyprenyl-6-methoxy-1,4-benzoquinone + S-Adenosyl-L-methionine <=> 2-Polyprenyl-3-methyl-6-methoxy-1,4-benzoquinone + S-Adenosyl-L-homocysteine (R08774). Catalysed by demethylmenaquinone methyltransferase / 2-methoxy-6-polyprenyl-1,4-benzoquinol methylase: ubiE.
* D-Fructose 6-phosphate <=> D-Fructose 1,6-bisphosphate. ATP + D-Fructose 6-phosphate <=> ADP + D-Fructose 1,6-bisphosphate (R00756, EC 2.7.1.11). Catalysed by 6-phosphofructokinase 1: pfkA (KUA50_004940).
* D-Fructose 1,6-bisphosphate <=> Glycerone phosphate + D-Glyceraldehyde 3-phosphate (R01068, EC 4.1.2.13). Catalysed by fructose-bisphosphate aldolase, class II: KUA50_014560.
* D-Glyceraldehyde 3-phosphate <=> 3-Phospho-D-glyceroyl phosphate. D-Glyceraldehyde 3-phosphate + Orthophosphate + NAD+ <=> 3-Phospho-D-glyceroyl phosphate + NADH + H+ (R01061, EC 1.2.1.12). Catalysed by glyceraldehyde 3-phosphate dehydrogenase (phosphorylating): gap (KUA50_001575).
* D-Ribose 5-phosphate <=> D-Ribulose 5-phosphate (R01056, EC 5.3.1.6). Catalysed by ribose 5-phosphate isomerase B: rpiB (KUA50_006270).
* D-Fructose 6-phosphate <=> D-Fructose 1,6-bisphosphate. D-Fructose 1,6-bisphosphate + H2O <=> D-Fructose 6-phosphate + Orthophosphate (R00762, EC 3.1.3.11). Catalysed by fructose-1,6-bisphosphatase III: KUA50_004555.
* Indole <=> L-Tryptophan. L-Serine + Indole <=> L-Tryptophan + H2O (R00674, EC 4.2.1.20). Catalysed by tryptophan synthase alpha chain: trpA; tryptophan synthase beta chain: trpB.
* meso-2,6-Diaminoheptanedioate <=> L-2-Amino-6-oxoheptanedioate. meso-2,6-Diaminoheptanedioate + NADP+ + H2O <=> L-2-Amino-6-oxoheptanedioate + Ammonia + NADPH + H+ (R02755, EC 1.4.1.16). Catalysed by diaminopimelate dehydrogenase: KUA50_008300.
* L-Arginine <=> Agmatine. L-Arginine <=> Agmatine + CO2 (R00566, EC 4.1.1.19). Catalysed by arginine decarboxylase: speA (KUA50_013020).
* N1-[(S)-3-amino-3-carboxypropyl]agmatine <=> N1-(3-Aminopropyl)agmatine. N1-[(S)-3-amino-3-carboxypropyl]agmatine <=> N1-(3-Aminopropyl)agmatine + CO2 (R13284, EC 4.1.1.127). Catalysed by carboxyaminopropylagmatine decarboxylase: nspC (KUA50_006120).
* Isocitrate <=> Oxalosuccinate. Isocitrate + NADP+ <=> Oxalosuccinate + NADPH + H+ (R01899, EC 1.1.1.42). Catalysed by isocitrate dehydrogenase: KUA50_009835.
* Oxalosuccinate <=> 2-Oxoglutarate. Oxalosuccinate <=> 2-Oxoglutarate + CO2 (R00268, EC 1.1.1.42). Catalysed by isocitrate dehydrogenase: KUA50_009835.
* (S)-Malate <=> Fumarate. (S)-Malate <=> Fumarate + H2O (R01082, EC 4.2.1.2). Catalysed by fumarate hydratase, class I: KUA50_014915.
* D-Glucose 1-phosphate <=> alpha-D-Glucose 6-phosphate (R00959, EC 5.4.2.2). Catalysed by phosphoglucomutase: KUA50_006480.
* D-Glucose 1-phosphate <=> D-Glucose 6-phosphate (R08639, EC 5.4.2.2). Catalysed by phosphoglucomutase: KUA50_006480.
* D-Glucose 6-phosphate <=> 1D-myo-Inositol 3-phosphate (R07324, EC 5.5.1.4). Catalysed by myo-inositol-1-phosphate synthase: KUA50_014075.
* Starch <=> D-Glucose 1-phosphate. Starch + Orthophosphate <=> Amylose + D-Glucose 1-phosphate (R02111, EC 2.4.1.1). Catalysed by glycogen phosphorylase: glgP (KUA50_006135); 4-alpha-glucanotransferase: KUA50_009935; pullulanase: pulA (KUA50_009925).
* L-Homoserine <=> O-Succinyl-L-homoserine. Succinyl-CoA + L-Homoserine <=> CoA + O-Succinyl-L-homoserine (R01777, EC 2.3.1.46). Catalysed by homoserine O-succinyltransferase/O-acetyltransferase: metA (KUA50_003905).
* Succinate <=> Fumarate. Quinone + Succinate <=> Hydroquinone + Fumarate (R02164, EC 1.3.5.1). Catalysed by succinate dehydrogenase flavoprotein subunit: KUA50_012230; succinate dehydrogenase iron-sulfur subunit: KUA50_012235; succinate dehydrogenase cytochrome b subunit: KUA50_012225.
* L-Threonine <=> 2-Oxobutanoate. L-Threonine <=> 2-Oxobutanoate + Ammonia (R00996, EC 4.3.1.19). Catalysed by threonine dehydratase: ilvA.
* IMP <=> Xanthosine 5'-phosphate. IMP + NAD+ + H2O <=> Xanthosine 5'-phosphate + NADH + H+ (R01130, EC 1.1.1.205). Catalysed by IMP dehydrogenase: guaB (KUA50_008525).
* Xanthosine 5'-phosphate <=> Xanthine. Xanthosine 5'-phosphate + Diphosphate <=> Xanthine + 5-Phospho-alpha-D-ribose 1-diphosphate (R02142, EC 2.4.2.22, 2.4.2.8). Catalysed by hypoxanthine phosphoribosyltransferase: hpt (KUA50_014620); xanthine phosphoribosyltransferase: xpt (KUA50_013175).
* Xanthosine 5'-phosphate <=> Xanthosine. Xanthosine 5'-phosphate + H2O <=> Xanthosine + Orthophosphate (R02719, EC 3.1.3.5). Catalysed by 5'/3'-nucleotidase: surE (KUA50_007740).
* L-Asparagine <=> L-Aspartate. ATP + L-Aspartate + Ammonia <=> AMP + Diphosphate + L-Asparagine (R00483, EC 6.3.1.1). Catalysed by aspartate--ammonia ligase: asnA (KUA50_007310).
* Sulfate <=> Adenylyl sulfate. ATP + Sulfate <=> Diphosphate + Adenylyl sulfate (R00529, EC 2.7.7.4). Catalysed by sulfate adenylyltransferase subunit 2: cysD (KUA50_003620).
* L-Asparagine <=> L-Aspartate. ATP + L-Aspartate + L-Glutamine + H2O <=> AMP + Diphosphate + L-Asparagine + L-Glutamate (R00578, EC 6.3.5.4). Catalysed by asparagine synthase (glutamine-hydrolysing): asnB (KUA50_008970).
* Ethanol <=> Acetaldehyde. Ethanol + NAD+ <=> Acetaldehyde + NADH + H+ (R00754, EC 1.1.1.1). Catalysed by alcohol dehydrogenase: KUA50_016545.
* L-Leucine <=> 4-Methyl-2-oxopentanoate. L-Leucine + 2-Oxoglutarate <=> 4-Methyl-2-oxopentanoate + L-Glutamate (R01090, EC 2.6.1.42). Catalysed by branched-chain amino acid aminotransferase: KUA50_000675.
* N-Acetylornithine <=> N-Acetyl-L-glutamate 5-semialdehyde. N-Acetylornithine + 2-Oxoglutarate <=> N-Acetyl-L-glutamate 5-semialdehyde + L-Glutamate (R02283, EC 2.6.1.11). Catalysed by acetylornithine/N-succinyldiaminopimelate aminotransferase: KUA50_014050.
* Prunasin <=> Mandelonitrile. Prunasin + H2O <=> Mandelonitrile + D-Glucose (R02558, EC 3.2.1.21). Catalysed by beta-glucosidase: bglX, xyl3A.
* Prunasin <=> Amygdalin. Prunasin + D-Glucose <=> Amygdalin + H2O (R02985, EC 3.2.1.21). Catalysed by beta-glucosidase: bglX, xyl3A.
* 5-Phosphoribosylamine <=> 5'-Phosphoribosylglycinamide. ATP + 5-Phosphoribosylamine + Glycine <=> ADP + Orthophosphate + 5'-Phosphoribosylglycinamide (R04144, EC 6.3.4.13). Catalysed by phosphoribosylamine---glycine ligase: purD (KUA50_001075).
* 5'-Phosphoribosyl-N-formylglycinamide <=> 2-(Formamido)-N1-(5'-phosphoribosyl)acetamidine. ATP + 5'-Phosphoribosyl-N-formylglycinamide + L-Glutamine + H2O <=> ADP + Orthophosphate + 2-(Formamido)-N1-(5'-phosphoribosyl)acetamidine + L-Glutamate (R04463, EC 6.3.5.3). Catalysed by phosphoribosylformylglycinamidine synthase: purL (KUA50_009845).
* 5-Carboxyamino-1-(5-phospho-D-ribosyl)imidazole <=> 1-(5-Phospho-D-ribosyl)-5-amino-4-imidazolecarboxylate (R07405, EC 5.4.99.18). Catalysed by 5-(carboxyamino)imidazole ribonucleotide mutase: purE (KUA50_012030).
* 1-(5'-Phosphoribosyl)-5-amino-4-(N-succinocarboxamide)-imidazole <=> 1-(5'-Phosphoribosyl)-5-amino-4-imidazolecarboxamide. 1-(5'-Phosphoribosyl)-5-amino-4-(N-succinocarboxamide)-imidazole <=> Fumarate + 1-(5'-Phosphoribosyl)-5-amino-4-imidazolecarboxamide (R04559, EC 4.3.2.2). Catalysed by adenylosuccinate lyase: purB (KUA50_008480).
* 5'-Phosphoribosylglycinamide <=> 5'-Phosphoribosyl-N-formylglycinamide. Formate + ATP + 5'-Phosphoribosylglycinamide <=> ADP + Orthophosphate + 5'-Phosphoribosyl-N-formylglycinamide (R06974, EC 6.3.1.21). Catalysed by phosphoribosylglycinamide formyltransferase 2: purT (KUA50_000645).
* 2-Octaprenyl-6-methoxy-1,4-benzoquinone <=> 2-Octaprenyl-3-methyl-6-methoxy-1,4-benzoquinone. 2-Octaprenyl-6-methoxy-1,4-benzoquinone + S-Adenosyl-L-methionine <=> 2-Octaprenyl-3-methyl-6-methoxy-1,4-benzoquinone + S-Adenosyl-L-homocysteine (R04990). Catalysed by demethylmenaquinone methyltransferase / 2-methoxy-6-polyprenyl-1,4-benzoquinol methylase: ubiE.
* UDP-glucose <=> Amylose. UDP-glucose + Amylose <=> UDP + Amylose (R00292, EC 2.4.1.11). Catalysed by glycogen synthase: KUA50_001595.
* Sucrose <=> D-Fructose. Sucrose + H2O <=> D-Fructose + D-Glucose (R00801, EC 3.2.1.20). Catalysed by alpha-glucosidase: KUA50_011875.

## Other genes on the map
* ppdK (KUA50_003285): pyruvate, phosphate dikinase [K01006; EC 2.7.9.1]

This pathway is Biosynthesis of secondary metabolites - Segatella hominis.
KEGG pathway shoi01110

## Modules complete in this genome
* Lysine biosynthesis, DAP aminotransferase pathway, aspartate => lysine (M00527)
* Valine/isoleucine biosynthesis, pyruvate => valine / 2-oxobutanoate => isoleucine (M00019)
* Cysteine biosynthesis, serine => cysteine (M00021)
* Tryptophan biosynthesis, chorismate => tryptophan (M00023)
* Riboflavin biosynthesis, plants and bacteria, GTP => riboflavin/FMN/FAD (M00125)
* Histidine biosynthesis, PRPP => histidine (M00026)
* Leucine biosynthesis, 2-oxoisovalerate => 2-oxoisocaproate (M00432)
* dTDP-L-Rha biosynthesis, Glc-1P => dTDP-L-Rha (M00793)

## Related pathways
* Glycolysis / Gluconeogenesis; Citrate cycle (TCA cycle); Pentose phosphate pathway; Ascorbate and aldarate metabolism; Ubiquinone and other terpenoid-quinone biosynthesis; Arginine biosynthesis; Purine metabolism; Alanine, aspartate and glutamate metabolism; Glycine, serine and threonine metabolism; Monobactam biosynthesis; Cysteine and methionine metabolism; Valine, leucine and isoleucine degradation; Valine, leucine and isoleucine biosynthesis; Lysine biosynthesis; Histidine metabolism; Phenylalanine, tyrosine and tryptophan biosynthesis; Novobiocin biosynthesis; Cyanoamino acid metabolism; Starch and sucrose metabolism; Streptomycin biosynthesis; Polyketide sugar unit biosynthesis; Acarbose and validamycin biosynthesis; Glycerophospholipid metabolism; Glyoxylate and dicarboxylate metabolism; Butanoate metabolism; Riboflavin metabolism; Pantothenate and CoA biosynthesis; Porphyrin metabolism; Terpenoid backbone biosynthesis; Biosynthesis of various plant secondary metabolites
